filtered-Reactions.tbl (DriesClose/Validation-PaRMMoSaHN), a genome-scale metabolic model of an organism or community that the file does not name: subsystems with one or two reactions (part 1 of 4)

alkylnitronates degradation
- O2 + 2 2-Nitropropane → 2 H+ + 2 Nitrite + 2 Acetone in the cytosol. 2-Nitropropane:oxygen 2-oxidoreductase (EC 1.13.12.16, 1.13.11.32), encoded by BCPNCO_18250 or BCPNCO_18270.

dipyrromethane cofactor biosynthesis
- H2O + 4 Porphobilinogen → 4 NH3 + Hydroxymethylbilane in the cytosol. porphobilinogen:(4-[2-carboxyethyl]-3-[carboxymethyl]pyrrol-2-yl)methyltransferase (hydrolysing) (EC 2.5.1.61, 4.3.1.8), encoded by BCPNCO_00540.

oleandomycin activation/inactivation
- H2O + ATP → Phosphate + H+ + ADP in the cytosol. ATP phosphohydrolase (protein-secreting) (EC 7.1.2.2, 3.6.3.14), encoded by (BCPNCO_14665 and BCPNCO_14675) or BCPNCO_08355 or BCPNCO_08820 or BCPNCO_12245 or BCPNCO_12250 or BCPNCO_14115 or BCPNCO_16550 or BCPNCO_16770 or BCPNCO_16775 or BCPNCO_17445.
- H2O [cytosol] + ATP [cytosol] + Puromycin [cytosol] → Phosphate [cytosol] + H+ [cytosol] + ADP [cytosol] + Puromycin [extracellular space]. xenobiotic-transporting ATPase (EC 7.6.2.2, 3.6.3.44), encoded by BCPNCO_08355 or BCPNCO_12245 or BCPNCO_12250 or BCPNCO_14115 or BCPNCO_16770 or BCPNCO_16775 or BCPNCO_17445.

arsenate detoxification I
- H2O + ATP → Phosphate + H+ + ADP in the cytosol. ATP phosphohydrolase (protein-secreting) (EC 7.1.2.2, 3.6.3.14), encoded by (BCPNCO_14665 and BCPNCO_14675) or BCPNCO_08355 or BCPNCO_08820 or BCPNCO_12245 or BCPNCO_12250 or BCPNCO_14115 or BCPNCO_16550 or BCPNCO_16770 or BCPNCO_16775 or BCPNCO_17445.
- H2O [cytosol] + ATP [cytosol] + Phosphate [extracellular space] → 2 Phosphate [cytosol] + H+ [cytosol] + ADP [cytosol]. phosphate-transporting ATPase (EC 3.6.3.27, 3.A.1.7.-, 7.3.2.1), encoded by BCPNCO_00620 or BCPNCO_03795 or BCPNCO_04455 or BCPNCO_08820 or BCPNCO_16550.

PI-ABC-TRANS
- H2O + ATP → Phosphate + H+ + ADP in the cytosol. ATP phosphohydrolase (protein-secreting) (EC 7.1.2.2, 3.6.3.14), encoded by (BCPNCO_14665 and BCPNCO_14675) or BCPNCO_08355 or BCPNCO_08820 or BCPNCO_12245 or BCPNCO_12250 or BCPNCO_14115 or BCPNCO_16550 or BCPNCO_16770 or BCPNCO_16775 or BCPNCO_17445.
- H2O [cytosol] + ATP [cytosol] + Phosphate [extracellular space] → 2 Phosphate [cytosol] + H+ [cytosol] + ADP [cytosol]. phosphate-transporting ATPase (EC 3.6.3.27, 3.A.1.7.-, 7.3.2.1), encoded by BCPNCO_00620 or BCPNCO_03795 or BCPNCO_04455 or BCPNCO_08820 or BCPNCO_16550.

NA-F0F1ATPSYN
- H2O + ATP → Phosphate + H+ + ADP in the cytosol. ATP phosphohydrolase (protein-secreting) (EC 7.1.2.2, 3.6.3.14), encoded by (BCPNCO_14665 and BCPNCO_14675) or BCPNCO_08355 or BCPNCO_08820 or BCPNCO_12245 or BCPNCO_12250 or BCPNCO_14115 or BCPNCO_16550 or BCPNCO_16770 or BCPNCO_16775 or BCPNCO_17445.
- Phosphate [cytosol] + H+ [cytosol] + ADP [cytosol] + 4 Na+ [extracellular space] → H2O [cytosol] + ATP [cytosol] + 4 Na+ [cytosol]. Na+ F1FO ATP synthase (EC 7.2.2.1, 3.6.3.15), encoded by BCPNCO_14665 and BCPNCO_14675.

L-glutamate biosynthesis IV
- NAD + 2 L-Glutamate ⇌ H+ + NADH + 2-Oxoglutarate + L-Glutamine in the cytosol. L-glutamate:NAD+ oxidoreductase (transaminating) (EC 1.4.1.14), encoded by (BCPNCO_04075 or BCPNCO_08655) and BCPNCO_08650.

L-glutamine degradation II
- H+ + 2-Oxoglutarate + L-Glutamine + NADPH → 2 L-Glutamate + NADP in the cytosol. L-Glutamate:NADP+ oxidoreductase (transaminating) (EC 1.4.1.13, 2.6.1.53), encoded by (BCPNCO_04075 or BCPNCO_08655) and BCPNCO_08650.

coenzyme A biosynthesis II (eukaryotic)
- ATP + Dephospho-CoA → H+ + ADP + CoA in the cytosol. ATP:dephospho-CoA 3'-phosphotransferase (EC 2.7.1.24), encoded by BCPNCO_05800.
- H+ + (R)-4'-Phosphopantothenoyl-L-cysteine → CO2 + Phosphopantetheine in the cytosol. N-[(R)-4'-Phosphopantothenoyl]-L-cysteine carboxy-lyase (EC 4.1.1.36), encoded by BCPNCO_08880.

polyphosphate metabolism
- PPi + ATP ⇌ ADP + Triphosphate in the cytosol. polyphosphate kinase (EC 2.7.4.1), encoded by BCPNCO_03350.
- Phosphate + ATP → PPi + ADP in the cytosol. polyphosphate kinase (EC 2.7.4.1), encoded by BCPNCO_03350.

guadinomine B biosynthesis
- H2O + CO2 + NH3 + 2 ATP → Phosphate + 3 H+ + 2 ADP + Carbamoylphosphate in the cytosol. Carbon-dioxide:ammonia ligase (ADP-forming,carbamate-phosphorylating) (EC 6.3.4.16, 2.7.2.5), encoded by BCPNCO_13450.

flavin biosynthesis IV (mammalian)
- Riboflavin + ATP → H+ + ADP + FMN in the cytosol. ATP:riboflavin 5'-phosphotransferase (EC 2.7.1.26), encoded by BCPNCO_09325.
- ATP + FMN ⇌ PPi + FAD in the cytosol. ATP:FMN adenylyltransferase (EC 2.7.7.2), encoded by BCPNCO_09325.

ethylene biosynthesis I (plants)
- H2O + ATP + L-Methionine → PPi + Phosphate + H+ + S-Adenosyl-L-methionine in the cytosol. ATP:L-methionine S-adenosyltransferase (EC 2.5.1.6, 2.4.2.13), encoded by BCPNCO_14600.
- H2O + ATP + Selenomethionine → PPi + Phosphate + H+ + Se-Adenosylselenomethionine in the cytosol. ATP:L-selenomethione S-adenosyltransferase (EC 2.5.1.6, 2.4.2.13), encoded by BCPNCO_14600.

L-methionine degradation I (to L-homocysteine)
- H2O + ATP + L-Methionine → PPi + Phosphate + H+ + S-Adenosyl-L-methionine in the cytosol. ATP:L-methionine S-adenosyltransferase (EC 2.5.1.6, 2.4.2.13), encoded by BCPNCO_14600.
- H2O + ATP + Selenomethionine → PPi + Phosphate + H+ + Se-Adenosylselenomethionine in the cytosol. ATP:L-selenomethione S-adenosyltransferase (EC 2.5.1.6, 2.4.2.13), encoded by BCPNCO_14600.

S-adenosyl-L-methionine cycle II
- H2O + ATP + L-Methionine → PPi + Phosphate + H+ + S-Adenosyl-L-methionine in the cytosol. ATP:L-methionine S-adenosyltransferase (EC 2.5.1.6, 2.4.2.13), encoded by BCPNCO_14600.
- H2O + ATP + Selenomethionine → PPi + Phosphate + H+ + Se-Adenosylselenomethionine in the cytosol. ATP:L-selenomethione S-adenosyltransferase (EC 2.5.1.6, 2.4.2.13), encoded by BCPNCO_14600.

2'-deoxymugineic acid phytosiderophore biosynthesis
- H2O + ATP + L-Methionine → PPi + Phosphate + H+ + S-Adenosyl-L-methionine in the cytosol. ATP:L-methionine S-adenosyltransferase (EC 2.5.1.6, 2.4.2.13), encoded by BCPNCO_14600.
- H2O + ATP + Selenomethionine → PPi + Phosphate + H+ + Se-Adenosylselenomethionine in the cytosol. ATP:L-selenomethione S-adenosyltransferase (EC 2.5.1.6, 2.4.2.13), encoded by BCPNCO_14600.

S-adenosyl-L-methionine salvage I
- H2O + ATP + L-Methionine → PPi + Phosphate + H+ + S-Adenosyl-L-methionine in the cytosol. ATP:L-methionine S-adenosyltransferase (EC 2.5.1.6, 2.4.2.13), encoded by BCPNCO_14600.
- H2O + ATP + Selenomethionine → PPi + Phosphate + H+ + Se-Adenosylselenomethionine in the cytosol. ATP:L-selenomethione S-adenosyltransferase (EC 2.5.1.6, 2.4.2.13), encoded by BCPNCO_14600.

S-adenosyl-L-methionine biosynthesis
- H2O + ATP + L-Methionine → PPi + Phosphate + H+ + S-Adenosyl-L-methionine in the cytosol. ATP:L-methionine S-adenosyltransferase (EC 2.5.1.6, 2.4.2.13), encoded by BCPNCO_14600.
- H2O + ATP + Selenomethionine → PPi + Phosphate + H+ + Se-Adenosylselenomethionine in the cytosol. ATP:L-selenomethione S-adenosyltransferase (EC 2.5.1.6, 2.4.2.13), encoded by BCPNCO_14600.

PWY-6151-GS
- H2O + ATP + L-Methionine → PPi + Phosphate + H+ + S-Adenosyl-L-methionine in the cytosol. ATP:L-methionine S-adenosyltransferase (EC 2.5.1.6, 2.4.2.13), encoded by BCPNCO_14600.
- H2O + ATP + Selenomethionine → PPi + Phosphate + H+ + Se-Adenosylselenomethionine in the cytosol. ATP:L-selenomethione S-adenosyltransferase (EC 2.5.1.6, 2.4.2.13), encoded by BCPNCO_14600.

spermine biosynthesis
- H+ + S-Adenosyl-L-methionine → CO2 + S-Adenosylmethioninamine in the cytosol. S-adenosyl-L-methionine carboxy-lyase [(5-deoxy-5-adenosyl)(3-aminopropyl)methylsulfonium-forming] (EC 4.1.1.50), encoded by BCPNCO_13240.
- S-Adenosylmethioninamine + Spermidine ⇌ H+ + 5-Methylthioadenosine + Spermine in the cytosol. S-adenosylmethioninamine:spermidine 3-aminopropyltransferase (EC 2.5.1.16), encoded by BCPNCO_13245.

aminopropylcadaverine biosynthesis
- H+ + S-Adenosyl-L-methionine → CO2 + S-Adenosylmethioninamine in the cytosol. S-adenosyl-L-methionine carboxy-lyase [(5-deoxy-5-adenosyl)(3-aminopropyl)methylsulfonium-forming] (EC 4.1.1.50), encoded by BCPNCO_13240.

spermidine biosynthesis III
- H+ + S-Adenosyl-L-methionine → CO2 + S-Adenosylmethioninamine in the cytosol. S-adenosyl-L-methionine carboxy-lyase [(5-deoxy-5-adenosyl)(3-aminopropyl)methylsulfonium-forming] (EC 4.1.1.50), encoded by BCPNCO_13240.

PWY-5386-1
- 2 Cytochrome c3+ + D-Lactate → 2 H+ + Pyruvate + 2 Cytochrome c2+ in the cytosol. (R)-Lactate:ferricytochrome-c 2-oxidoreductase (EC 1.1.2.4), encoded by BCPNCO_12970.

L-lactaldehyde degradation (aerobic)
- H2O + NAD + 2-Oxopropanal → 2 H+ + Pyruvate + NADH in the cytosol. Pyruvaldehyde:NAD+ oxidoreductase (EC 1.2.1.22), encoded by BCPNCO_18690.
- H2O + NAD + L-Lactaldehyde → 2 H+ + NADH + L-Lactate in the cytosol. (S)-lactaldehyde:NAD+ oxidoreductase (EC 1.2.1.21), encoded by BCPNCO_18690.

lactate biosynthesis (archaea)
- H2O + NAD + 2-Oxopropanal → 2 H+ + Pyruvate + NADH in the cytosol. Pyruvaldehyde:NAD+ oxidoreductase (EC 1.2.1.22), encoded by BCPNCO_18690.
- H2O + NAD + L-Lactaldehyde → 2 H+ + NADH + L-Lactate in the cytosol. (S)-lactaldehyde:NAD+ oxidoreductase (EC 1.2.1.21), encoded by BCPNCO_18690.

L-rhamnose degradation II
- H2O + NAD + 2-Oxopropanal → 2 H+ + Pyruvate + NADH in the cytosol. Pyruvaldehyde:NAD+ oxidoreductase (EC 1.2.1.22), encoded by BCPNCO_18690.
- H2O + NAD + L-Lactaldehyde → 2 H+ + NADH + L-Lactate in the cytosol. (S)-lactaldehyde:NAD+ oxidoreductase (EC 1.2.1.21), encoded by BCPNCO_18690.

chitin degradation to ethanol
- NAD + L-Malate → CO2 + Pyruvate + NADH in the cytosol. (S)-malate:NAD+ oxidoreductase (decarboxylating) (EC 1.1.1.38), encoded by BCPNCO_08235 or BCPNCO_08270.
- H+ + Oxaloacetate → CO2 + Pyruvate in the cytosol. oxaloacetate carboxy-lyase (pyruvate-forming) (EC 1.1.1.38), encoded by BCPNCO_13535 or BCPNCO_08235 or BCPNCO_08270.

L-malate degradation II
- NAD + L-Malate → CO2 + Pyruvate + NADH in the cytosol. (S)-malate:NAD+ oxidoreductase (decarboxylating) (EC 1.1.1.38), encoded by BCPNCO_08235 or BCPNCO_08270.
- H+ + Oxaloacetate → CO2 + Pyruvate in the cytosol. oxaloacetate carboxy-lyase (pyruvate-forming) (EC 1.1.1.38), encoded by BCPNCO_13535 or BCPNCO_08235 or BCPNCO_08270.

acetate and ATP formation from acetyl-CoA I
- Phosphate + Acetyl-CoA ⇌ CoA + Acetylphosphate in the cytosol. acetyl-CoA:phosphate acetyltransferase (EC 2.3.1.8), encoded by BCPNCO_08995.
- ATP + Acetate ⇌ ADP + Acetylphosphate in the cytosol. ATP:acetate phosphotransferase (EC 2.7.2.1), encoded by BCPNCO_09000.

sulfoacetaldehyde degradation I
- Phosphate + Acetyl-CoA ⇌ CoA + Acetylphosphate in the cytosol. acetyl-CoA:phosphate acetyltransferase (EC 2.3.1.8), encoded by BCPNCO_08995.
- Phosphate + Sulfoacetaldehyde → Acetylphosphate + Sulfite in the cytosol. acetyl-phosphate:sulfite S-acetyltransferase (acyl-phosphate hydrolysing, 2-oxoethyl-forming) (EC 2.3.3.15, 4.4.1.12), encoded by BCPNCO_16165.

pyruvate fermentation to acetate II
- Phosphate + Acetyl-CoA ⇌ CoA + Acetylphosphate in the cytosol. acetyl-CoA:phosphate acetyltransferase (EC 2.3.1.8), encoded by BCPNCO_08995.
- ATP + Acetate ⇌ ADP + Acetylphosphate in the cytosol. ATP:acetate phosphotransferase (EC 2.7.2.1), encoded by BCPNCO_09000.

sulfolactate degradation II
- Phosphate + Acetyl-CoA ⇌ CoA + Acetylphosphate in the cytosol. acetyl-CoA:phosphate acetyltransferase (EC 2.3.1.8), encoded by BCPNCO_08995.
- Phosphate + Sulfoacetaldehyde → Acetylphosphate + Sulfite in the cytosol. acetyl-phosphate:sulfite S-acetyltransferase (acyl-phosphate hydrolysing, 2-oxoethyl-forming) (EC 2.3.3.15, 4.4.1.12), encoded by BCPNCO_16165.

polyhydroxybutanoate biosynthesis
- 2 Acetyl-CoA ⇌ CoA + Acetoacetyl-CoA in the cytosol. Acetyl-CoA:acetyl-CoA C-acetyltransferase (EC 2.3.1.16, 2.3.1.9), encoded by BCPNCO_14705 or BCPNCO_19510.
- Acetyl-CoA + Butyryl-CoA ⇌ CoA + 3-Oxohexanoyl-CoA in the cytosol. butanoyl-CoA:acetyl-CoA C-butanoyltransferase (EC 2.3.1.9, 2.3.1.16), encoded by BCPNCO_14705 or BCPNCO_19510.

mevalonate pathway II (archaea)
- 2 Acetyl-CoA ⇌ CoA + Acetoacetyl-CoA in the cytosol. Acetyl-CoA:acetyl-CoA C-acetyltransferase (EC 2.3.1.16, 2.3.1.9), encoded by BCPNCO_14705 or BCPNCO_19510.
- Acetyl-CoA + Butyryl-CoA ⇌ CoA + 3-Oxohexanoyl-CoA in the cytosol. butanoyl-CoA:acetyl-CoA C-butanoyltransferase (EC 2.3.1.9, 2.3.1.16), encoded by BCPNCO_14705 or BCPNCO_19510.

ketolysis
- 2 Acetyl-CoA ⇌ CoA + Acetoacetyl-CoA in the cytosol. Acetyl-CoA:acetyl-CoA C-acetyltransferase (EC 2.3.1.16, 2.3.1.9), encoded by BCPNCO_14705 or BCPNCO_19510.
- Acetyl-CoA + Butyryl-CoA ⇌ CoA + 3-Oxohexanoyl-CoA in the cytosol. butanoyl-CoA:acetyl-CoA C-butanoyltransferase (EC 2.3.1.9, 2.3.1.16), encoded by BCPNCO_14705 or BCPNCO_19510.

isoprene biosynthesis II (engineered)
- 2 Acetyl-CoA ⇌ CoA + Acetoacetyl-CoA in the cytosol. Acetyl-CoA:acetyl-CoA C-acetyltransferase (EC 2.3.1.16, 2.3.1.9), encoded by BCPNCO_14705 or BCPNCO_19510.
- Acetyl-CoA + Butyryl-CoA ⇌ CoA + 3-Oxohexanoyl-CoA in the cytosol. butanoyl-CoA:acetyl-CoA C-butanoyltransferase (EC 2.3.1.9, 2.3.1.16), encoded by BCPNCO_14705 or BCPNCO_19510.

mevalonate pathway III (archaea)
- 2 Acetyl-CoA ⇌ CoA + Acetoacetyl-CoA in the cytosol. Acetyl-CoA:acetyl-CoA C-acetyltransferase (EC 2.3.1.16, 2.3.1.9), encoded by BCPNCO_14705 or BCPNCO_19510.
- Acetyl-CoA + Butyryl-CoA ⇌ CoA + 3-Oxohexanoyl-CoA in the cytosol. butanoyl-CoA:acetyl-CoA C-butanoyltransferase (EC 2.3.1.9, 2.3.1.16), encoded by BCPNCO_14705 or BCPNCO_19510.

2-deoxy-D-ribose degradation II
- 2 Acetyl-CoA ⇌ CoA + Acetoacetyl-CoA in the cytosol. Acetyl-CoA:acetyl-CoA C-acetyltransferase (EC 2.3.1.16, 2.3.1.9), encoded by BCPNCO_14705 or BCPNCO_19510.
- Acetyl-CoA + Butyryl-CoA ⇌ CoA + 3-Oxohexanoyl-CoA in the cytosol. butanoyl-CoA:acetyl-CoA C-butanoyltransferase (EC 2.3.1.9, 2.3.1.16), encoded by BCPNCO_14705 or BCPNCO_19510.

mevalonate pathway IV (archaea)
- 2 Acetyl-CoA ⇌ CoA + Acetoacetyl-CoA in the cytosol. Acetyl-CoA:acetyl-CoA C-acetyltransferase (EC 2.3.1.16, 2.3.1.9), encoded by BCPNCO_14705 or BCPNCO_19510.
- Acetyl-CoA + Butyryl-CoA ⇌ CoA + 3-Oxohexanoyl-CoA in the cytosol. butanoyl-CoA:acetyl-CoA C-butanoyltransferase (EC 2.3.1.9, 2.3.1.16), encoded by BCPNCO_14705 or BCPNCO_19510.

mevalonate pathway I
- 2 Acetyl-CoA ⇌ CoA + Acetoacetyl-CoA in the cytosol. Acetyl-CoA:acetyl-CoA C-acetyltransferase (EC 2.3.1.16, 2.3.1.9), encoded by BCPNCO_14705 or BCPNCO_19510.
- Acetyl-CoA + Butyryl-CoA ⇌ CoA + 3-Oxohexanoyl-CoA in the cytosol. butanoyl-CoA:acetyl-CoA C-butanoyltransferase (EC 2.3.1.9, 2.3.1.16), encoded by BCPNCO_14705 or BCPNCO_19510.

L-alanine degradation II (to D-lactate)
- H2O + NAD + L-Glutamate ⇌ H+ + NH3 + NADH + 2-Oxoglutarate in the cytosol. L-Glutamate:NAD+ oxidoreductase (deaminating) (EC 1.4.1.2), encoded by BCPNCO_03940.
- NAD + D-Lactate ⇌ H+ + Pyruvate + NADH in the cytosol. (R)-Lactate:NAD+ oxidoreductase (EC 1.1.1.28), encoded by BCPNCO_08010 or BCPNCO_13810.

L-glutamate degradation I
- H2O + NAD + L-Glutamate ⇌ H+ + NH3 + NADH + 2-Oxoglutarate in the cytosol. L-Glutamate:NAD+ oxidoreductase (deaminating) (EC 1.4.1.2), encoded by BCPNCO_03940.

L-glutamate biosynthesis II
- H2O + NAD + L-Glutamate ⇌ H+ + NH3 + NADH + 2-Oxoglutarate in the cytosol. L-Glutamate:NAD+ oxidoreductase (deaminating) (EC 1.4.1.2), encoded by BCPNCO_03940.
- H2O + L-Glutamate + NADP ⇌ H+ + NH3 + 2-Oxoglutarate + NADPH in the cytosol. L-Glutamate:NADP+ oxidoreductase (deaminating) (EC 1.4.1.4), encoded by (BCPNCO_04075 or BCPNCO_08655) and BCPNCO_08650.

L-glutamate degradation X
- H2O + NAD + L-Glutamate ⇌ H+ + NH3 + NADH + 2-Oxoglutarate in the cytosol. L-Glutamate:NAD+ oxidoreductase (deaminating) (EC 1.4.1.2), encoded by BCPNCO_03940.
- H2O + L-Glutamate + NADP ⇌ H+ + NH3 + 2-Oxoglutarate + NADPH in the cytosol. L-Glutamate:NADP+ oxidoreductase (deaminating) (EC 1.4.1.4), encoded by (BCPNCO_04075 or BCPNCO_08655) and BCPNCO_08650.

ethene biosynthesis IV (engineered)
- H2O + NAD + L-Glutamate ⇌ H+ + NH3 + NADH + 2-Oxoglutarate in the cytosol. L-Glutamate:NAD+ oxidoreductase (deaminating) (EC 1.4.1.2), encoded by BCPNCO_03940.

L-glutamate biosynthesis III
- H2O + L-Glutamate + NADP ⇌ H+ + NH3 + 2-Oxoglutarate + NADPH in the cytosol. L-Glutamate:NADP+ oxidoreductase (deaminating) (EC 1.4.1.4), encoded by (BCPNCO_04075 or BCPNCO_08655) and BCPNCO_08650.

ammonia assimilation cycle III
- H2O + L-Glutamine → NH3 + L-Glutamate in the cytosol. L-Glutamine amidohydrolase (EC 3.5.1.38, 3.5.1.2), encoded by BCPNCO_03215 and BCPNCO_04960.
- H2O + D-Glutamine → NH3 + D-Glutamate in the cytosol. D-Glutamine amidohydrolase (EC 3.5.1.38, 3.5.1.2), encoded by BCPNCO_03215 and BCPNCO_04960.

L-glutamine degradation I
- H2O + L-Glutamine → NH3 + L-Glutamate in the cytosol. L-Glutamine amidohydrolase (EC 3.5.1.38, 3.5.1.2), encoded by BCPNCO_03215 and BCPNCO_04960.
- H2O + D-Glutamine → NH3 + D-Glutamate in the cytosol. D-Glutamine amidohydrolase (EC 3.5.1.38, 3.5.1.2), encoded by BCPNCO_03215 and BCPNCO_04960.

L-glutamate biosynthesis I
- H2O + L-Glutamine → NH3 + L-Glutamate in the cytosol. L-Glutamine amidohydrolase (EC 3.5.1.38, 3.5.1.2), encoded by BCPNCO_03215 and BCPNCO_04960.
- H2O + D-Glutamine → NH3 + D-Glutamate in the cytosol. D-Glutamine amidohydrolase (EC 3.5.1.38, 3.5.1.2), encoded by BCPNCO_03215 and BCPNCO_04960.

D-galactarate degradation II
- H2O + NADP + 2,5-Dioxopentanoate ⇌ 2 H+ + 2-Oxoglutarate + NADPH in the cytosol. 2,5-dioxopentanoate:NADP+ 5-oxidoreductase (EC 1.2.1.3, 1.1.1.70), encoded by BCPNCO_18690 or BCPNCO_19415.
- D-Mucic acid → H2O + 5-Dehydro-4-deoxy-D-glucarate in the cytosol. galactarate hydro-lyase (5-dehydro-4-deoxy-D-glucarate-forming) (EC 4.2.1.42), encoded by BCPNCO_03730.

L-arabinose degradation III
- H2O + NADP + 2,5-Dioxopentanoate ⇌ 2 H+ + 2-Oxoglutarate + NADPH in the cytosol. 2,5-dioxopentanoate:NADP+ 5-oxidoreductase (EC 1.2.1.3, 1.1.1.70), encoded by BCPNCO_18690 or BCPNCO_19415.
- L-Arabinonate → H2O + 2-Dehydro-3-deoxy-L-pentonate in the cytosol. L-Arabinonate hydro-lyase (EC 4.2.1.25), encoded by BCPNCO_16170 or BCPNCO_18425.

D-xylose degradation III
- H2O + NADP + 2,5-Dioxopentanoate ⇌ 2 H+ + 2-Oxoglutarate + NADPH in the cytosol. 2,5-dioxopentanoate:NADP+ 5-oxidoreductase (EC 1.2.1.3, 1.1.1.70), encoded by BCPNCO_18690 or BCPNCO_19415.
- D-Xylonate → H2O + 2-Dehydro-3-deoxy-D-xylonate in the cytosol. D-Xylonate hydro-lyase (EC 4.2.1.82), encoded by BCPNCO_16170 or BCPNCO_18425.

D-xylose degradation V
- H2O + NADP + 2,5-Dioxopentanoate ⇌ 2 H+ + 2-Oxoglutarate + NADPH in the cytosol. 2,5-dioxopentanoate:NADP+ 5-oxidoreductase (EC 1.2.1.3, 1.1.1.70), encoded by BCPNCO_18690 or BCPNCO_19415.
- D-Xylonate → H2O + 2-Dehydro-3-deoxy-D-xylonate in the cytosol. D-Xylonate hydro-lyase (EC 4.2.1.82), encoded by BCPNCO_16170 or BCPNCO_18425.

trans-4-hydroxy-L-proline degradation II
- H2O + NADP + 2,5-Dioxopentanoate ⇌ 2 H+ + 2-Oxoglutarate + NADPH in the cytosol. 2,5-dioxopentanoate:NADP+ 5-oxidoreductase (EC 1.2.1.3, 1.1.1.70), encoded by BCPNCO_18690 or BCPNCO_19415.

D-arabinose degradation III
- H2O + NADP + 2,5-Dioxopentanoate ⇌ 2 H+ + 2-Oxoglutarate + NADPH in the cytosol. 2,5-dioxopentanoate:NADP+ 5-oxidoreductase (EC 1.2.1.3, 1.1.1.70), encoded by BCPNCO_18690 or BCPNCO_19415.

D-galacturonate degradation II
- H2O + NADP + 2,5-Dioxopentanoate ⇌ 2 H+ + 2-Oxoglutarate + NADPH in the cytosol. 2,5-dioxopentanoate:NADP+ 5-oxidoreductase (EC 1.2.1.3, 1.1.1.70), encoded by BCPNCO_18690 or BCPNCO_19415.

D-glucarate degradation II
- H2O + NADP + 2,5-Dioxopentanoate ⇌ 2 H+ + 2-Oxoglutarate + NADPH in the cytosol. 2,5-dioxopentanoate:NADP+ 5-oxidoreductase (EC 1.2.1.3, 1.1.1.70), encoded by BCPNCO_18690 or BCPNCO_19415.

D-glucuronate degradation II
- H2O + NADP + 2,5-Dioxopentanoate ⇌ 2 H+ + 2-Oxoglutarate + NADPH in the cytosol. 2,5-dioxopentanoate:NADP+ 5-oxidoreductase (EC 1.2.1.3, 1.1.1.70), encoded by BCPNCO_18690 or BCPNCO_19415.

L-lyxonate degradation
- H2O + NADP + 2,5-Dioxopentanoate ⇌ 2 H+ + 2-Oxoglutarate + NADPH in the cytosol. 2,5-dioxopentanoate:NADP+ 5-oxidoreductase (EC 1.2.1.3, 1.1.1.70), encoded by BCPNCO_18690 or BCPNCO_19415.

L-lysine biosynthesis IV
- H+ + CoA + Homocitrate ⇌ H2O + 2-Oxoglutarate + Acetyl-CoA in the cytosol. acetyl-CoA:2-oxoglutarate C-acetyltransferase (thioester-hydrolysing, carboxymethyl forming) (EC 2.3.3.14, 4.1.3.21), encoded by BCPNCO_01455.
- Homoisocitrate ⇌ H2O + cis-Homoaconitate in the cytosol. Homoisocitrate hydro-lyase (EC 4.2.1.36), encoded by BCPNCO_05140 or BCPNCO_16185.

coenzyme B biosynthesis
- H+ + CoA + Homocitrate ⇌ H2O + 2-Oxoglutarate + Acetyl-CoA in the cytosol. acetyl-CoA:2-oxoglutarate C-acetyltransferase (thioester-hydrolysing, carboxymethyl forming) (EC 2.3.3.14, 4.1.3.21), encoded by BCPNCO_01455.
- Homoisocitrate ⇌ H2O + cis-Homoaconitate in the cytosol. Homoisocitrate hydro-lyase (EC 4.2.1.36), encoded by BCPNCO_05140 or BCPNCO_16185.

L-lysine biosynthesis V
- H+ + CoA + Homocitrate ⇌ H2O + 2-Oxoglutarate + Acetyl-CoA in the cytosol. acetyl-CoA:2-oxoglutarate C-acetyltransferase (thioester-hydrolysing, carboxymethyl forming) (EC 2.3.3.14, 4.1.3.21), encoded by BCPNCO_01455.
- Homoisocitrate ⇌ H2O + cis-Homoaconitate in the cytosol. Homoisocitrate hydro-lyase (EC 4.2.1.36), encoded by BCPNCO_05140 or BCPNCO_16185.

FeMo cofactor biosynthesis
- H+ + CoA + Homocitrate ⇌ H2O + 2-Oxoglutarate + Acetyl-CoA in the cytosol. acetyl-CoA:2-oxoglutarate C-acetyltransferase (thioester-hydrolysing, carboxymethyl forming) (EC 2.3.3.14, 4.1.3.21), encoded by BCPNCO_01455.

oxalate degradation IV
- 2 H+ + O2 + Oxalate → 2 CO2 + H2O2 in the cytosol. oxalate:oxygen oxidoreductase (EC 1.2.3.4), encoded by BCPNCO_14665.

type I lipoteichoic acid biosynthesis (S. aureus)
- UTP + Glucose-1-phosphate ⇌ PPi + UDP-glucose in the cytosol. UTP:alpha-D-glucose-1-phosphate uridylyltransferase (EC 2.7.7.64, 2.7.7.9), encoded by BCPNCO_11530 or BCPNCO_11930.

UDP-beta-L-rhamnose biosynthesis
- UDP-glucose → H2O + UDP-4-oxo-6-deoxy-D-glucose in the cytosol. UDP-glucose 4,6-hydro-lyase (UDP-4-dehydro-6-deoxy-D-glucose-forming) (EC 4.2.1.76), encoded by BCPNCO_11250.

glycine degradation (Stickland reaction)
- ATP + Acetate ⇌ ADP + Acetylphosphate in the cytosol. ATP:acetate phosphotransferase (EC 2.7.2.1), encoded by BCPNCO_09000.

dZTP biosynthesis
- H+ + ATP + GMP ⇌ ADP + GDP in the cytosol. ATP:GMP phosphotransferase (EC 2.7.4.8), encoded by BCPNCO_08870.
- H+ + ATP + dGMP ⇌ ADP + dGDP in the cytosol. ATP:(d)GMP phosphotransferase (EC 2.7.4.8), encoded by BCPNCO_08870.

glycine biosynthesis III
- Glyoxalate + L-Alanine → Pyruvate + Glycine in the cytosol. L-Alanine:glyoxylate aminotransferase (EC 2.6.1.44), encoded by BCPNCO_01240 or BCPNCO_02075.

L-alanine degradation I
- L-Alanine ⇌ D-Alanine in the cytosol. alanine racemase (EC 5.1.1.10, 5.1.1.1), encoded by BCPNCO_02700.

ansatrienin biosynthesis
- L-Alanine ⇌ D-Alanine in the cytosol. alanine racemase (EC 5.1.1.10, 5.1.1.1), encoded by BCPNCO_02700.

PWY-8072
- L-Alanine ⇌ D-Alanine in the cytosol. alanine racemase (EC 5.1.1.10, 5.1.1.1), encoded by BCPNCO_02700.

PWY-8443
- L-Alanine ⇌ D-Alanine in the cytosol. alanine racemase (EC 5.1.1.10, 5.1.1.1), encoded by BCPNCO_02700.

UDP-2,3-diacetamido-2,3-dideoxy-alpha-D-mannuronate biosynthesis
- H2O + 2 NAD + UDP-N-acetylglucosamine ⇌ 3 H+ + 2 NADH + UDP-N-acetyl-D-glucosaminouronate in the cytosol. UDP-N-acetyl-D-glucosamine:NAD+ 6-oxidoreductase (EC 1.1.1.136), encoded by BCPNCO_16915.

UDP-N-acetyl-alpha-D-galactosaminuronate biosynthesis
- H2O + 2 NAD + UDP-N-acetylglucosamine ⇌ 3 H+ + 2 NADH + UDP-N-acetyl-D-glucosaminouronate in the cytosol. UDP-N-acetyl-D-glucosamine:NAD+ 6-oxidoreductase (EC 1.1.1.136), encoded by BCPNCO_16915.

6-hydroxymethyl-dihydropterin diphosphate biosynthesis III (Chlamydia)
- 3 H2O + GTP → PPi + 3 H+ + Formate + 2,5-Diamino-6-(5'-phosphoribosylamino)-4-pyrimidineone in the cytosol. GTP 7,8-8,9-dihydrolase (diphosphate-forming) (EC 3.5.4.25), encoded by BCPNCO_03200.
- Dihydroneopterin → Glycolaldehyde + 6-hydroxymethyl dihydropterin in the cytosol. 2-amino-4-hydroxy-6-(D-erythro-1,2,3-trihydroxypropyl)-7,8-dihydropteridine glycolaldehyde-lyase (EC 4.1.2.25), no gene assigned.

L-aspartate degradation II (aerobic)
- L-Aspartate → NH3 + Fumarate in the cytosol. L-Aspartate ammonia-lyase (EC 4.3.1.1), encoded by BCPNCO_01520 or BCPNCO_08550.

L-aspartate degradation III (anaerobic)
- L-Aspartate → NH3 + Fumarate in the cytosol. L-Aspartate ammonia-lyase (EC 4.3.1.1), encoded by BCPNCO_01520 or BCPNCO_08550.

PWY-8419
- L-Aspartate → NH3 + Fumarate in the cytosol. L-Aspartate ammonia-lyase (EC 4.3.1.1), encoded by BCPNCO_01520 or BCPNCO_08550.

dissimilatory sulfate reduction I (to hydrogen sufide))
- ATP + Sulfate ⇌ PPi + APS in the cytosol. ATP:sulfate adenylyltransferase (EC 2.7.7.4), encoded by (BCPNCO_00575 or BCPNCO_00610) and BCPNCO_00605.
- ATP + Selenate → PPi + H+ + Adenylylselenate in the cytosol. ATP:selenate adenylyltransferase (EC 2.7.7.4), encoded by (BCPNCO_00575 or BCPNCO_00610) and BCPNCO_00605.

sulfite oxidation III
- ATP + Sulfate ⇌ PPi + APS in the cytosol. ATP:sulfate adenylyltransferase (EC 2.7.7.4), encoded by (BCPNCO_00575 or BCPNCO_00610) and BCPNCO_00605.
- ATP + Selenate → PPi + H+ + Adenylylselenate in the cytosol. ATP:selenate adenylyltransferase (EC 2.7.7.4), encoded by (BCPNCO_00575 or BCPNCO_00610) and BCPNCO_00605.

assimilatory sulfate reduction III
- ATP + Sulfate ⇌ PPi + APS in the cytosol. ATP:sulfate adenylyltransferase (EC 2.7.7.4), encoded by (BCPNCO_00575 or BCPNCO_00610) and BCPNCO_00605.
- ATP + Selenate → PPi + H+ + Adenylylselenate in the cytosol. ATP:selenate adenylyltransferase (EC 2.7.7.4), encoded by (BCPNCO_00575 or BCPNCO_00610) and BCPNCO_00605.

selenate reduction
- ATP + Sulfate ⇌ PPi + APS in the cytosol. ATP:sulfate adenylyltransferase (EC 2.7.7.4), encoded by (BCPNCO_00575 or BCPNCO_00610) and BCPNCO_00605.
- ATP + Selenate → PPi + H+ + Adenylylselenate in the cytosol. ATP:selenate adenylyltransferase (EC 2.7.7.4), encoded by (BCPNCO_00575 or BCPNCO_00610) and BCPNCO_00605.

assimilatory sulfate reduction II
- ATP + Sulfate ⇌ PPi + APS in the cytosol. ATP:sulfate adenylyltransferase (EC 2.7.7.4), encoded by (BCPNCO_00575 or BCPNCO_00610) and BCPNCO_00605.
- ATP + Selenate → PPi + H+ + Adenylylselenate in the cytosol. ATP:selenate adenylyltransferase (EC 2.7.7.4), encoded by (BCPNCO_00575 or BCPNCO_00610) and BCPNCO_00605.

roseoflavin biosynthesis
- Riboflavin + ATP → H+ + ADP + FMN in the cytosol. ATP:riboflavin 5'-phosphotransferase (EC 2.7.1.26), encoded by BCPNCO_09325.

L-arginine degradation VII (arginase 3 pathway)
- H2O + L-Arginine → Ornithine + Urea in the cytosol. L-Arginine amidinohydrolase (EC 3.5.3.1), encoded by BCPNCO_05560.

L-arginine degradation VI (arginase 2 pathway)
- H2O + L-Arginine → Ornithine + Urea in the cytosol. L-Arginine amidinohydrolase (EC 3.5.3.1), encoded by BCPNCO_05560.

canavanine degradation
- H2O + L-Arginine → Ornithine + Urea in the cytosol. L-Arginine amidinohydrolase (EC 3.5.3.1), encoded by BCPNCO_05560.

putrescine biosynthesis III
- H2O + L-Arginine → Ornithine + Urea in the cytosol. L-Arginine amidinohydrolase (EC 3.5.3.1), encoded by BCPNCO_05560.

L-arginine degradation X (arginine monooxygenase pathway)
- O2 + L-Arginine → H2O + CO2 + 4-Guanidinobutanamide in the cytosol. L-Arginine:oxygen 2-oxidoreductase (decarboxylating) (EC 1.13.12.1), encoded by BCPNCO_11945 or BCPNCO_13245.

UTP and CTP dephosphorylation II
- NH3 + ATP + UTP → Phosphate + 2 H+ + ADP + CTP in the cytosol. UTP:ammonia ligase(ADP-forming) (EC 6.3.4.2), encoded by BCPNCO_14800.
- H2O + ATP + L-Glutamine + UTP → Phosphate + 2 H+ + ADP + L-Glutamate + CTP in the cytosol. UTP:L-glutamine amido-ligase (ADP-forming) (EC 6.3.4.2), encoded by BCPNCO_14800.

UTP and CTP dephosphorylation I
- NH3 + ATP + UTP → Phosphate + 2 H+ + ADP + CTP in the cytosol. UTP:ammonia ligase(ADP-forming) (EC 6.3.4.2), encoded by BCPNCO_14800.
- H2O + ATP + L-Glutamine + UTP → Phosphate + 2 H+ + ADP + L-Glutamate + CTP in the cytosol. UTP:L-glutamine amido-ligase (ADP-forming) (EC 6.3.4.2), encoded by BCPNCO_14800.

L-serine biosynthesis II
- Pyruvate + L-Serine ⇌ L-Alanine + Hydroxypyruvate in the cytosol. L-Serine:pyruvate aminotransferase (EC 2.6.1.51), encoded by BCPNCO_01240.

formaldehyde oxidation IV (thiol-independent)
- H2O + NAD + Formaldehyde → 2 H+ + NADH + Formate in the cytosol. Formaldehyde:NAD+ oxidoreductase (EC 1.2.1.46), encoded by BCPNCO_18690.

S-methyl-L-methionine cycle
- S-Adenosyl-L-methionine + Homocysteine → H+ + L-Methionine + S-Adenosyl-homocysteine in the cytosol. S-Adenosyl-L-methionine:L-homocysteine S-methyltransferase (EC 2.1.1.10), encoded by BCPNCO_17115.
- Homocysteine + S-Methyl-L-methionine → H+ + 2 L-Methionine in the cytosol. S-methylmethionine homocysteine transmethylase (EC 2.1.1.10), encoded by BCPNCO_17115.

(S)-reticuline biosynthesis I
- 2-Oxoglutarate + L-Tryptophan ⇌ L-Glutamate + Indolepyruvate in the cytosol. L-Tryptophan:2-oxoglutarate aminotransferase (EC 2.6.1.1, 2.6.1.57, 2.6.1.27), encoded by BCPNCO_02110 or BCPNCO_09390.
- 2-Oxoglutarate + 5-Hydroxy-L-tryptophan ⇌ L-Glutamate + 5-Hydroxyindolepyruvate in the cytosol. 5-Hydroxy-L-tryptophan:2-oxoglutarate aminotransferase (EC 2.6.1.1, 2.6.1.57, 2.6.1.27), encoded by BCPNCO_02110 or BCPNCO_09390.

rosmarinic acid biosynthesis I
- 2-Oxoglutarate + L-Tryptophan ⇌ L-Glutamate + Indolepyruvate in the cytosol. L-Tryptophan:2-oxoglutarate aminotransferase (EC 2.6.1.1, 2.6.1.57, 2.6.1.27), encoded by BCPNCO_02110 or BCPNCO_09390.
- 2-Oxoglutarate + 5-Hydroxy-L-tryptophan ⇌ L-Glutamate + 5-Hydroxyindolepyruvate in the cytosol. 5-Hydroxy-L-tryptophan:2-oxoglutarate aminotransferase (EC 2.6.1.1, 2.6.1.57, 2.6.1.27), encoded by BCPNCO_02110 or BCPNCO_09390.

L-tyrosine degradation II
- 2-Oxoglutarate + L-Tryptophan ⇌ L-Glutamate + Indolepyruvate in the cytosol. L-Tryptophan:2-oxoglutarate aminotransferase (EC 2.6.1.1, 2.6.1.57, 2.6.1.27), encoded by BCPNCO_02110 or BCPNCO_09390.
- 2-Oxoglutarate + 5-Hydroxy-L-tryptophan ⇌ L-Glutamate + 5-Hydroxyindolepyruvate in the cytosol. 5-Hydroxy-L-tryptophan:2-oxoglutarate aminotransferase (EC 2.6.1.1, 2.6.1.57, 2.6.1.27), encoded by BCPNCO_02110 or BCPNCO_09390.

indole-3-acetate biosynthesis II
- 2-Oxoglutarate + L-Tryptophan ⇌ L-Glutamate + Indolepyruvate in the cytosol. L-Tryptophan:2-oxoglutarate aminotransferase (EC 2.6.1.1, 2.6.1.57, 2.6.1.27), encoded by BCPNCO_02110 or BCPNCO_09390.
- 2-Oxoglutarate + 5-Hydroxy-L-tryptophan ⇌ L-Glutamate + 5-Hydroxyindolepyruvate in the cytosol. 5-Hydroxy-L-tryptophan:2-oxoglutarate aminotransferase (EC 2.6.1.1, 2.6.1.57, 2.6.1.27), encoded by BCPNCO_02110 or BCPNCO_09390.

4-hydroxyphenylpyruvate biosynthesis
- 2-Oxoglutarate + L-Tryptophan ⇌ L-Glutamate + Indolepyruvate in the cytosol. L-Tryptophan:2-oxoglutarate aminotransferase (EC 2.6.1.1, 2.6.1.57, 2.6.1.27), encoded by BCPNCO_02110 or BCPNCO_09390.
- 2-Oxoglutarate + 5-Hydroxy-L-tryptophan ⇌ L-Glutamate + 5-Hydroxyindolepyruvate in the cytosol. 5-Hydroxy-L-tryptophan:2-oxoglutarate aminotransferase (EC 2.6.1.1, 2.6.1.57, 2.6.1.27), encoded by BCPNCO_02110 or BCPNCO_09390.

L-tyrosine degradation IV (to 4-methylphenol)
- 2-Oxoglutarate + L-Tryptophan ⇌ L-Glutamate + Indolepyruvate in the cytosol. L-Tryptophan:2-oxoglutarate aminotransferase (EC 2.6.1.1, 2.6.1.57, 2.6.1.27), encoded by BCPNCO_02110 or BCPNCO_09390.
- 2-Oxoglutarate + 5-Hydroxy-L-tryptophan ⇌ L-Glutamate + 5-Hydroxyindolepyruvate in the cytosol. 5-Hydroxy-L-tryptophan:2-oxoglutarate aminotransferase (EC 2.6.1.1, 2.6.1.57, 2.6.1.27), encoded by BCPNCO_02110 or BCPNCO_09390.